Organism: Bos taurus
Category: Metabolic
Propagated by homology from PW037535

## Description
A triglyceride (TG, triacylglycerol, TAG, or triacylglyceride) is an ester derived from glycerol and three fatty acids. Triglycerides are the main constituents of body fat in humans and other animals, as well as vegetable fat. They are also present in the blood to enable the bidirectional transference of adipose fat and blood glucose from the liver, and are a major component of human skin oils. (Wikipedia) De novo biosynthesis of triglycerides is also known as the phosphatidic acid pathway, and it is mainly associated with the liver and adipose tissue. All membrane-localized enzymes are coloured dark green in the image. First, dihydroxyacetone phosphate (or glycerone phosphate) from glycolysis is used by the cytosolic enzyme glycerol-3-phosphate dehydrogenase [NAD(+)] to synthesize sn-glycerol 3-phosphate. Second, the mitochondrial outer membrane enzyme glycerol-3-phosphate acyltransferase esterifies an acyl-group to the sn-1 position of sn-glycerol 3-phosphate to form 1-acyl-sn-glycerol 3-phosphate (lysophosphatidic acid or LPA). The next three steps are localized to the endoplasmic reticulum membrane. The enzyme 1-acyl-sn-glycerol-3-phosphate acyltransferase converts LPA into phosphatidic acid (1,2-diacyl-sn-glycerol 3-phosphate) by esterifying an acyl-group to the sn-2 position of the glycerol backbone. Next, magnesium-dependent phosphatidate phosphatase catalyzes the conversion of phosphatidic acid into diacylglycerol. Last, the enzyme diacylglycerol O-acyltransferase synthesizes triacylglycerol from diacylglycerol and a fatty acyl-CoA.

## Reactions among these elements
1. Dihydroxyacetone phosphate + NADH => Glycerol 3-phosphate + NAD; catalyst: Glycerol-3-phosphate dehydrogenase [NAD(+)], cytoplasmic (GPD1)
2. Docosanoyl-CoA + Glycerol 3-phosphate => Coenzyme A + LysoPA(22:0/0:0); catalyst: Glycerol-3-phosphate acyltransferase (GNPAT)
3. LysoPA(22:0/0:0) + Isoheptadecanoyl-CoA => Coenzyme A + PA(22:0/i-17:0); catalyst: 1-Acyl-sn-glycerol-3-phosphate acyltransferase (AGPAT1)
4. PA(22:0/i-17:0) + Water => DG(22:0/i-17:0/0:0) + Phosphate; catalyst: Phosphatidate phosphatase
5. DG(22:0/i-17:0/0:0) + Eicosanoyl-CoA => TG(22:0/i-17:0/20:0) + Coenzyme A; catalyst: Diacylglycerol O-acyltransferase

## Proteins
Glycerol-3-phosphate dehydrogenase [NAD(+)], cytoplasmic (GPD1, Q5EA88)

## Metabolites
Coenzyme A; DG(22:0/i-17:0/0:0); Dihydroxyacetone phosphate; Docosanoyl-CoA; Eicosanoyl-CoA; Glycerol 3-phosphate; Hydrogen Ion; Isoheptadecanoyl-CoA; LysoPA(22:0/0:0); NAD; NADH; PA(22:0/i-17:0); Phosphate; TG(22:0/i-17:0/20:0); Water

Pathway: De Novo Triacylglycerol Biosynthesis TG(22:0/i-17:0/20:0) (PW163213)